# Cardiolipin Biosynthesis CL(a-13:0/18:2(9Z,11Z)/a-21:0/i-12:0)[rac] (SMP0406503)

Organism: Mus musculus
Category: Metabolite Pathway / Metabolic

## Description
Cardiolipin (CL) is an important component of the inner mitochondrial membrane where it constitutes about 20% of the total lipid composition. It is essential for the optimal function of numerous enzymes that are involved in mitochondrial energy metabolism (Wikipedia). Cardiolipin biosynthesis occurs mainly in the mitochondria, but there also exists an alternative synthesis route for CDP-diacylglycerol that takes place in the endoplasmic reticulum. This second route may supplement this pathway. All membrane-localized enzymes are coloured dark green in the image. First, dihydroxyacetone phosphate (or glycerone phosphate) from glycolysis is used by the cytosolic enzyme glycerol-3-phosphate dehydrogenase [NAD(+)] to synthesize sn-glycerol 3-phosphate. Second, the mitochondrial outer membrane enzyme glycerol-3-phosphate acyltransferase esterifies an acyl-group to the sn-1 position of sn-glycerol 3-phosphate to form 1-acyl-sn-glycerol 3-phosphate (lysophosphatidic acid or LPA). Third, the enzyme 1-acyl-sn-glycerol-3-phosphate acyltransferase converts LPA into phosphatidic acid (PA or 1,2-diacyl-sn-glycerol 3-phosphate) by esterifying an acyl-group to the sn-2 position of the glycerol backbone. PA is then transferred to the inner mitochondrial membrane to continue cardiolipin synthesis. Fourth, magnesium-dependent phosphatidate cytidylyltransferase catalyzes the conversion of PA into CDP-diacylglycerol. Fifth, CDP-diacylglycerol--glycerol-3-phosphate 3-phosphatidyltransferase synthesizes phosphatidylglycerophosphate (PGP). Sixth, phosphatidylglycerophosphatase and protein-tyrosine phosphatase dephosphorylates PGP to form phosphatidylglycerol (PG). Last, cardiolipin synthase catalyzes the synthesis of cardiolipin by transferring a phosphatidyl group from a second CDP-diacylglycerol to PG. It requires a divalent metal cation cofactor.

## References
PMID 3027100, PMID 3755721, PMID 3015943, PMID 1721057, PMID 16682971, PMID 16141072